Pathway: Microbial metabolism in diverse environments - Camelina sativa (false flax) (part 2 of 2)
KEGG pathway csat01120
Organism: Camelina sativa (false flax) (Eukaryotes > Plants > Eudicots > Mustard family)
Genes are placed on KEGG's reference pathway by orthology. The organism may not use every step.

Further reactions:
* Uroporphyrinogen III <=> Precorrin 2. 2 S-Adenosyl-L-methionine + Uroporphyrinogen III <=> 2 S-Adenosyl-L-homocysteine + Precorrin 2 (R03194, EC 2.1.1.107). Catalysed by uroporphyrin-III C-methyltransferase: 104719753, 104724454, 104732725, 104750482, 109129502.
* Isocitrate <=> Glyoxylate. Isocitrate <=> Succinate + Glyoxylate (R00479, EC 4.1.3.1). Catalysed by isocitrate/methylisocitrate lyase: 104746606, 104766074, 104786775.
* Isocitrate <=> 2-Oxoglutarate. Isocitrate + NAD+ <=> 2-Oxoglutarate + CO2 + NADH + H+ (R00709, EC 1.1.1.41). Catalysed by isocitrate dehydrogenase (NAD+): 104708810, 104716565, 104716605, 104721213, 104721255, 104729638, 104729679, 104734346, 104741849, 104745156, 104747517, 104756212, 104757617, 104764677, 104767016, 104768497, 104791406, 109127216.
* 3-Phospho-D-glycerate <=> 3-Phosphonooxypyruvate. 3-Phospho-D-glycerate + NAD+ <=> 3-Phosphonooxypyruvate + NADH + H+ (R01513, EC 1.1.1.95). Catalysed by D-3-phosphoglycerate dehydrogenase / 2-oxoglutarate reductase: 104716726, 104717472, 104721385, 104722161, 104729812, 104733263, 104740471, 104746336, 104756107, 104765815, 104775887, 104784453.
* D-Glyceraldehyde 3-phosphate <=> 3-Phospho-D-glycerate. D-Glyceraldehyde 3-phosphate + NADP+ + H2O <=> 3-Phospho-D-glycerate + NADPH + H+ (R01058, EC 1.2.1.9). Catalysed by glyceraldehyde-3-phosphate dehydrogenase (NADP+): 104702944, 104713876, 104752064.
* D-Fructose 6-phosphate <=> D-Fructose 1,6-bisphosphate. Diphosphate + D-Fructose 6-phosphate <=> Orthophosphate + D-Fructose 1,6-bisphosphate (R00764, EC 2.7.1.90). Catalysed by diphosphate-dependent phosphofructokinase: 104702422, 104707571, 104713320, 104717213, 104739851, 104740791, 104751550, 104755462, 104756451, 104770851, 104773281, 104776218.
* D-Ribose 5-phosphate <=> 5-Phospho-alpha-D-ribose 1-diphosphate. ATP + D-Ribose 5-phosphate <=> AMP + 5-Phospho-alpha-D-ribose 1-diphosphate (R01049, EC 2.7.6.1). Catalysed by ribose-phosphate pyrophosphokinase: 104741838, 104757608, 104777271, 104779034, 104781943, 104783004, 104784883, 104786015, 104792295, 104793400.
* L-Pipecolate <=> (S)-2,3,4,5-Tetrahydropyridine-2-carboxylate. L-Pipecolate + Oxygen <=> (S)-2,3,4,5-Tetrahydropyridine-2-carboxylate + Hydrogen peroxide (R02204, EC 1.5.3.7). Catalysed by sarcosine oxidase / L-pipecolate oxidase: 104702980, 104713909, 104752098.
* L-2-Aminoadipate 6-semialdehyde <=> L-2-Aminoadipate. L-2-Aminoadipate 6-semialdehyde + NAD+ + H2O <=> L-2-Aminoadipate + NADH + H+ (R03102, EC 1.2.1.31). Catalysed by aldehyde dehydrogenase family 7 member A1: 104742930, 104758760, 104778346.
* L-2-Aminoadipate 6-semialdehyde <=> L-2-Aminoadipate. L-2-Aminoadipate 6-semialdehyde + NADP+ + H2O <=> L-2-Aminoadipate + NADPH + H+ (R03103, EC 1.2.1.31). Catalysed by aldehyde dehydrogenase family 7 member A1: 104742930, 104758760, 104778346.
* L-Serine <=> O-Acetyl-L-serine. L-Serine + Acetyl-CoA <=> O-Acetyl-L-serine + CoA (R00586, EC 2.3.1.30). Catalysed by serine O-acetyltransferase: 104716567, 104721215, 104726220, 104729641, 104733570, 104743035, 104745542, 104747585, 104758887, 104761740, 104765087, 104767066, 104770789, 104777445, 104778464, 104790684, 109125011.
* Hydrogen sulfide + O-Acetyl-L-serine <=> Acetate + L-Cysteine. O-Acetyl-L-serine + Hydrogen sulfide <=> L-Cysteine + Acetate (R00897, EC 2.5.1.47). Catalysed by cysteine synthase: 104699945, 104705896, 104707087, 104707090, 104718926, 104723686, 104732143, 104743029, 104744606, 104746698, 104749368, 104758878, 104764127, 104766145, 104771262, 104771264, 104778460, 104782912, 104784964, 104787482, 104788228, 104793313; L-3-cyanoalanine synthase/ cysteine synthase: 104699755, 104747140, 104749184, 104788433.
* L-Serine <=> 5,10-Methylenetetrahydromethanopterin. L-Serine + 5,6,7,8-Tetrahydromethanopterin <=> 5,10-Methylenetetrahydromethanopterin + Glycine + H2O (R09099, EC 2.1.2.1). Catalysed by glycine hydroxymethyltransferase: 104706990, 104716325, 104716927, 104719068, 104719072, 104720962, 104721581, 104729369, 104730020, 104732290, 104732315, 104732316, 104732317, 104732318, 104732320, 104736700, 104738226, 104740900, 104742090, 104756546, 104772999, 104776320, 104777500, 104787288, 109124625.
* 2-Phospho-D-glycerate <=> 3-Phospho-D-glycerate (R01518, EC 5.4.2.11, 5.4.2.12). Catalysed by 2,3-bisphosphoglycerate-dependent phosphoglycerate mutase: 104702588, 104713480, 104728520, 104740915, 104751699, 104756565, 104776338; 2,3-bisphosphoglycerate-independent phosphoglycerate mutase: 104743192, 104755179, 104764544; 2,3-bisphosphoglycerate-dependent phosphoglycerate mutase: 104699043, 104708709, 104711597, 104734428, 104768602, 104780877.
* alpha-D-Glucose 6-phosphate <=> beta-D-Fructose 6-phosphate (R02740, EC 5.3.1.9). Catalysed by glucose-6-phosphate isomerase: 104717813, 104722523, 104725208, 104730990, 104760690, 104771403.
* Homogentisate <=> 4-Maleylacetoacetate. Homogentisate + Oxygen <=> 4-Maleylacetoacetate (R02519, EC 1.13.11.5). Catalysed by homogentisate 1,2-dioxygenase: 104761434.
* 4-Maleylacetoacetate <=> 4-Fumarylacetoacetate (R03181, EC 5.2.1.2). Catalysed by maleylacetoacetate isomerase: 104750712, 104750719, 104779585, 104787929.
* 3-Fumarylpyruvate <=> Fumarate + Pyruvate. 3-Fumarylpyruvate + H2O <=> Fumarate + Pyruvate (R01085, EC 3.7.1.5). Catalysed by acylpyruvate hydrolase: 104718800, 104732046, 104746001, 104765510, 104781547.
* Formate <=> CO2. Formate + NAD+ <=> H+ + CO2 + NADH (R00519, EC 1.17.1.9). Catalysed by formate dehydrogenase: 104735499.
* S-(Hydroxymethyl)glutathione <=> S-Formylglutathione. S-(Hydroxymethyl)glutathione + NAD+ <=> S-Formylglutathione + NADH + H+ (R06983, EC 1.1.1.284). Catalysed by S-(hydroxymethyl)glutathione dehydrogenase / alcohol dehydrogenase: 104725030, 104725223, 104727852, 104731305, 104740947, 104740948, 104756592, 104756593, 104760556, 104760745, 104770782, 104771091, 104771547, 104776365, 104786209.
* S-Formylglutathione <=> Formate. S-Formylglutathione + H2O <=> Formate + Glutathione (R00527, EC 3.1.2.12). Catalysed by S-formylglutathione hydrolase: 104782645.
* D-Gluconic acid <=> 6-Phospho-D-gluconate. ATP + D-Gluconic acid <=> ADP + 6-Phospho-D-gluconate (R01737, EC 2.7.1.12). Catalysed by gluconokinase: 104766982.
* L-Aspartate 4-semialdehyde <=> (2S,4S)-4-Hydroxy-2,3,4,5-tetrahydrodipicolinate. L-Aspartate 4-semialdehyde + Pyruvate <=> (2S,4S)-4-Hydroxy-2,3,4,5-tetrahydrodipicolinate + H2O (R10147, EC 4.3.3.7). Catalysed by 4-hydroxy-tetrahydrodipicolinate synthase: 104699458, 104699810, 104749243, 104783103, 104784791, 104788368, 104793502.
* Xanthine <=> Urate. Xanthine + NAD+ + H2O <=> Urate + NADH + H+ (R02103, EC 1.17.1.4). Catalysed by xanthine dehydrogenase/oxidase: 104716647, 104721300, 104729731.
* Urate <=> 5-Hydroxyisourate. Urate + Oxygen + H2O <=> 5-Hydroxyisourate + Hydrogen peroxide (R02106, EC 1.7.3.3). Catalysed by urate oxidase: 104700982, 104750279.
* (S)-Allantoin <=> Allantoate. (S)-Allantoin + H2O <=> Allantoate (R02425, EC 3.5.2.5). Catalysed by allantoinase: 104707653, 104716289, 104737355.
* Urea <=> HCO3- + Ammonia. Urea + 2 H2O <=> HCO3- + 2 Ammonia (R13420, EC 3.5.1.5). Catalysed by urease: 104701359, 104750554, 104787767.
* Ammonia <=> L-Glutamine. ATP + L-Glutamate + Ammonia <=> ADP + Orthophosphate + L-Glutamine (R00253, EC 6.3.1.2). Catalysed by glutamine synthetase: 104701213, 104705262, 104705948, 104719269, 104719378, 104724000, 104724121, 104732538, 104732539, 104732648, 104735690, 104742363, 104746132, 104750402, 104765627, 104769941, 104777764, 104782653, 104787644.
* (S)-Ureidoglycolate <=> Ammonia + CO2. (S)-Ureidoglycolate + H2O <=> Glyoxylate + 2 Ammonia + CO2 (R00469, EC 3.5.1.116). Catalysed by ureidoglycolate amidohydrolase: 104725100, 104760596, 104771509.
* Allantoate <=> (S)-Ureidoglycine. Allantoate + H2O <=> (S)-Ureidoglycine + Ammonia + CO2 (R02423, EC 3.5.3.9). Catalysed by allantoate deiminase: 104718300, 104723024, 104731525.
* (S)-Ureidoglycine <=> (S)-Ureidoglycolate. (S)-Ureidoglycine + H2O <=> (S)-Ureidoglycolate + Ammonia (R05554, EC 3.5.3.26). Catalysed by (S)-ureidoglycine aminohydrolase: 104718647, 104723399, 104731876.
* 1,3,7-Trimethyluric acid <=> 3,6,8-Trimethylallantoin. 1,3,7-Trimethyluric acid + Oxygen + 2 H2O <=> 3,6,8-Trimethylallantoin + CO2 + Hydrogen peroxide (R07981, EC 1.7.3.3). Catalysed by urate oxidase: 104700982, 104750279.
* Acrylic acid <=> Acrylamide. Acrylic acid + Ammonia <=> Acrylamide + H2O (R05551, EC 3.5.1.4). Catalysed by amidase: 104716646, 104721299, 104729728, 104729729, 104739487, 104739489, 104755083, 104755086, 104767220, 104767244.
* Sulfate <=> Adenylyl sulfate. ADP + Sulfate <=> Orthophosphate + Adenylyl sulfate (R00530, EC 2.7.7.5). Catalysed by sulfate adenylyltransferase (ADP) / adenylylsulfatase: 104723451, 104731947.
* 3'-Phosphoadenylyl sulfate <=> Adenylyl sulfate. 3'-Phosphoadenylyl sulfate + H2O <=> Adenylyl sulfate + Orthophosphate (R00508, EC 3.1.3.7). Catalysed by 3'(2'), 5'-bisphosphate nucleotidase: 104707680, 104716099, 104716104, 104725958, 104729599, 104737371, 104737373, 104748245, 104748757, 104761461; 3'(2'), 5'-bisphosphate nucleotidase / inositol polyphosphate 1-phosphatase: 104727027, 104727030, 104729063, 104734921, 104741992, 104742002, 104742027, 104762546, 104762547, 104769111.
* Sulfite <=> Sulfate. Sulfite + Oxygen + H2O <=> Sulfate + Hydrogen peroxide (R00533, EC 1.8.3.1). Catalysed by sulfite oxidase: 104719441, 104763700, SOX (104773499).
* Sulfite <=> Adenylyl sulfate. AMP + Sulfite + Glutathione disulfide <=> Adenylyl sulfate + 2 Glutathione (R05717, EC 1.8.4.9). Catalysed by adenylyl-sulfate reductase (glutathione): 104703816, 104707608, 104714551, 104716805, 104718119, 104722840, 104731320, 104737308, 104752870.
* S-Sulfanylglutathione <=> Sulfite. S-Sulfanylglutathione + Oxygen + H2O <=> Glutathione + Sulfite (R08678, EC 1.13.11.18). Catalysed by sulfur dioxygenase: 104742878, 104758709, 104778293.
* Methanethiol <=> Hydrogen sulfide. Methanethiol + Oxygen + H2O <=> Hydrogen sulfide + Formaldehyde + Hydrogen peroxide (R01851, EC 1.8.3.4). Catalysed by methanethiol oxidase: 104719051, 104719052, 104732273, 104732296, 104732298, 104746893, 104746894, 104766299, 104766300, 104788824, 104788834.
* Thiosulfate <=> Sulfite. Thiosulfate + Cyanide ion <=> Sulfite + Thiocyanate (R01931, EC 2.8.1.1). Catalysed by thiosulfate/3-mercaptopyruvate sulfurtransferase: 104703270, 104714208, 104740332, 104752353, 104755967, 104775570.
* D-Glucose 1-phosphate <=> UDP-glucose. UTP + D-Glucose 1-phosphate <=> Diphosphate + UDP-glucose (R00289, EC 2.7.7.64, 2.7.7.9). Catalysed by UTP--glucose-1-phosphate uridylyltransferase: 104706021, 104738019, 104747976, 104767310, 104770025, 104784522; UDP-sugar pyrophosphorylase: 104725768, 104727645, 104761268, 109127935.
* UDP-glucose <=> UDP-glucuronate. UDP-glucose + H2O + 2 NAD+ <=> UDP-glucuronate + 2 NADH + 2 H+ (R00286, EC 1.1.1.22). Catalysed by UDPglucose 6-dehydrogenase: 104705825, 104710785, 104719584, 104722312, 104724283, 104732920, 104735568, 104741196, 104744269, 104756886, 104763762, 104769790, 104776627, 104780177, 104790576.
* O-Phospho-L-serine <=> L-Serine. O-Phospho-L-serine + H2O <=> L-Serine + Orthophosphate (R00582, EC 3.1.3.3). Catalysed by phosphoserine phosphatase: 104740561, 104756204, 104775982.
* Ethanol <=> Acetaldehyde. Ethanol + NADP+ <=> Acetaldehyde + NADPH + H+ (R00746, EC 1.1.1.2). Catalysed by alcohol dehydrogenase (NADP+): 104709017, 104734135, 104768291, 104782206, 104785708.
* Ethanol <=> Acetaldehyde. Ethanol + NAD+ <=> Acetaldehyde + NADH + H+ (R00754, EC 1.1.1.1). Catalysed by S-(hydroxymethyl)glutathione dehydrogenase / alcohol dehydrogenase: 104725030, 104725223, 104727852, 104731305, 104740947, 104740948, 104756592, 104756593, 104760556, 104760745, 104770782, 104771091, 104771547, 104776365, 104786209; alcohol dehydrogenase class-P: 104702484, 104706788, 104715866, 104736498, 104741870, 104751610, 104753139, 104757641, 104770943, 104773687, 104777300, 109124865.
* D-Fructose 1-phosphate <=> Glycerone phosphate. D-Fructose 1-phosphate <=> Glycerone phosphate + D-Glyceraldehyde (R02568, EC 4.1.2.13). Catalysed by fructose-bisphosphate aldolase, class I: 104702675, 104709958, 104710018, 104711852, 104713576, 104716174, 104717589, 104717591, 104720806, 104722297, 104722298, 104729198, 104730750, 104730751, 104737820, 104751788, 104768554, 104779412, 104781146, 104782066, 104785880, 104791552, 104792423.
* alpha-D-Glucose <=> beta-D-Glucose (R01602, EC 5.1.3.3). Catalysed by aldose 1-epimerase: 104711245, 104744233, 104763833, 104765647, 104769754.
* beta-D-Glucose <=> beta-D-Glucose 6-phosphate. ATP + beta-D-Glucose <=> ADP + beta-D-Glucose 6-phosphate (R01600, EC 2.7.1.1). Catalysed by hexokinase: 104702455, 104716335, 104717285, 104720976, 104721958, 104726569, 104730424, 104742580, 104746409, 104747912, 104758074, 104758355, 104765881, 104766855, 104777701, 104779275, 104784979, 104787315.
* alpha-D-Glucose <=> alpha-D-Glucose 6-phosphate. ATP + alpha-D-Glucose <=> ADP + alpha-D-Glucose 6-phosphate (R01786, EC 2.7.1.1). Catalysed by hexokinase: 104702455, 104716335, 104717285, 104720976, 104721958, 104726569, 104730424, 104742580, 104746409, 104747912, 104758074, 104758355, 104765881, 104766855, 104777701, 104779275, 104784979, 104787315.
* D-Glucose 1-phosphate <=> alpha-D-Glucose 6-phosphate (R00959, EC 5.4.2.2). Catalysed by phosphoglucomutase: 104701718, 104712628, 104725688, 104726709, 104741036, 104753757, 104756684, 104761184, 104776445.
* Benzoyl phosphate <=> Benzoate. Benzoyl phosphate + H2O <=> Benzoate + Orthophosphate (R01421, EC 3.6.1.7). Catalysed by acylphosphatase: 104708793, 104734357, 104768512.
* D-Glucuronate <=> D-Glucuronate 1-phosphate. ATP + D-Glucuronate <=> ADP + D-Glucuronate 1-phosphate (R01476, EC 2.7.1.43). Catalysed by glucuronokinase: 104705721, 104719417, 104735465, 104763727, 104769684, 104773384.
* D-Glucuronate 1-phosphate <=> UDP-glucuronate. UTP + D-Glucuronate 1-phosphate <=> Diphosphate + UDP-glucuronate (R01381, EC 2.7.7.64). Catalysed by UDP-sugar pyrophosphorylase: 104725768, 104727645, 104761268, 109127935.
* Pyridoxamine <=> Pyridoxal. Pyridoxamine + H2O + Oxygen <=> Pyridoxal + Ammonia + Hydrogen peroxide (R01710, EC 1.4.3.5). Catalysed by pyridoxal 5'-phosphate synthase / NAD(P)H-hydrate epimerase: 104724557, 104725505, 104760987.
* Pyridoxine <=> Pyridoxal. Pyridoxine + Oxygen <=> Pyridoxal + Hydrogen peroxide (R01711, EC 1.4.3.5). Catalysed by pyridoxal 5'-phosphate synthase / NAD(P)H-hydrate epimerase: 104724557, 104725505, 104760987.
* L-Homoserine <=> O-Phospho-L-homoserine. ATP + L-Homoserine <=> ADP + O-Phospho-L-homoserine (R01771, EC 2.7.1.39). Catalysed by homoserine kinase: 104716599, 104721250, 104729674, 104747537, 104767031, 104791216.
* O-Phospho-L-homoserine <=> L-Threonine. O-Phospho-L-homoserine + H2O <=> L-Threonine + Orthophosphate (R01466, EC 4.2.3.1). Catalysed by threonine synthase: 104701964, 104712889, 104717215, 104721878, 104730339, 104751129.
* L-Threonine <=> Glycine. L-Threonine <=> Glycine + Acetaldehyde (R00751, EC 4.1.2.48). Catalysed by threonine aldolase: 104701688.
* L-Homoserine <=> L-Aspartate 4-semialdehyde. L-Homoserine + NAD+ <=> L-Aspartate 4-semialdehyde + NADH + H+ (R01773, EC 1.1.1.3). Catalysed by homoserine dehydrogenase: 104770490; bifunctional aspartokinase / homoserine dehydrogenase 1: 104720233, 104723066, 104731582, 104741728, 104759585, 104777157.
* L-Homoserine <=> L-Aspartate 4-semialdehyde. L-Homoserine + NADP+ <=> L-Aspartate 4-semialdehyde + NADPH + H+ (R01775, EC 1.1.1.3). Catalysed by homoserine dehydrogenase: 104770490; bifunctional aspartokinase / homoserine dehydrogenase 1: 104720233, 104723066, 104731582, 104741728, 104759585, 104777157.
* Pectin <=> Pectate. Pectin + n H2O <=> n Methanol + Pectate (R02362, EC 3.1.1.11). Catalysed by pectinesterase: 104710760, 104711200, 104714106, 104714236, 104715406, 104716837, 104718793, 104723544, 104725411, 104725657, 104732089, 104736728, 104737546, 104738764, 104739073, 104743257, 104743934, 104744700, 104744701, 104744858, 104745251, 104745705, 104748016, 104749259, 104755410, 104760099, 104760901, 104762284, 104764224, 104767341, 104767425, 104770344, 104770464, 104770705, 104773014, 104773789, 104779204, 104780154, 104783292, 104783345, 104784810, 104789803, 104793745.
* Pectate <=> Digalacturonate. Pectate + H2O <=> Digalacturonate + Pectate (R02360, EC 3.2.1.15). Catalysed by polygalacturonase: 104699387, 104699435, 104703820, 104705739, 104719968, 104727617, 104732860, 104733128, 104733177, 104733178, 104745887, 104748213, 104748216, 104754715, 104763504, 104765403, 104772314, 104774265, 104781658, 104784395, 104784947.
* Digalacturonate <=> D-Galacturonate. Digalacturonate + H2O <=> 2 D-Galacturonate (R07413, EC 3.2.1.67). Catalysed by galacturan 1,4-alpha-galacturonidase: 104700137, 104703791, 104710461, 104718508, 104722810, 104723264, 104725295, 104731719, 104738760, 104739461, 104739532, 104739617, 104744977, 104744978, 104744980, 104749557, 104759054, 104760794, 104764510, 104764511, 104764512, 104767373, 104779872, 104786261.
* Pectate <=> 4-(4-Deoxy-alpha-D-gluc-4-enuronosyl)-D-galacturonate. Pectate <=> 4-(4-Deoxy-alpha-D-gluc-4-enuronosyl)-D-galacturonate + Pectate (R02361, EC 4.2.2.2). Catalysed by pectate lyase: 104701382, 104705786, 104708191, 104708688, 104709867, 104710180, 104710564, 104711877, 104712101, 104712139, 104717795, 104718108, 104719084, 104719142, 104722501, 104722827, 104723194, 104723820, 104723932, 104725373, 104726121, 104726924, 104726926, 104729714, 104730966, 104731307, 104732207, 104732214, 104732336, 104732455, 104734443, 104735528, 104737902, 104738994, 104739841, 104740907, 104741633, 104744232, 104744886, 104745124, 104747027, 104750583, 104753331, 104754610, 104755452, 104755738, 104757379, 104760870, 104761621, 104761624, 104762456, 104762495, 104763832, 104764407, 104764652, 104766315, 104766397, 104768620, 104769751, 104770759, 104772174, 104773181, 104777061, 104779605, 104779971, 104781172, 104781362, 104781391, 104787793, 104789389, 104789709, 104790042, 104790395, 104791583, 104791770, 104791798.
* (S)-Lactate <=> Pyruvate. (S)-Lactate + NAD+ <=> Pyruvate + NADH + H+ (R00703, EC 1.1.1.27). Catalysed by L-lactate dehydrogenase: 104718617, 104718618, 104731814, 104731849, 104732728, 104733549.
* 6-Hydroxyhexanoic acid <=> Adipate semialdehyde. 6-Hydroxyhexanoic acid + NADP+ <=> Adipate semialdehyde + NADPH + H+ (R05231, EC 1.1.1.2). Catalysed by alcohol dehydrogenase (NADP+): 104709017, 104734135, 104768291, 104782206, 104785708.
* LL-2,6-Diaminoheptanedioate <=> meso-2,6-Diaminoheptanedioate (R02735, EC 5.1.1.7). Catalysed by diaminopimelate epimerase: 104791624.
* 3-Hydroxy-3-(4-methylpent-3-en-1-yl)glutaryl-CoA <=> 7-Methyl-3-oxo-6-octenoyl-CoA. 3-Hydroxy-3-(4-methylpent-3-en-1-yl)glutaryl-CoA <=> 7-Methyl-3-oxo-6-octenoyl-CoA + Acetate (R08090, EC 4.1.3.4). Catalysed by hydroxymethylglutaryl-CoA lyase: 104703497, 104752582, 104787056.
* (2E)-5-Methylhexa-2,4-dienoyl-CoA <=> 3-Hydroxy-5-methylhex-4-enoyl-CoA. (2E)-5-Methylhexa-2,4-dienoyl-CoA + H2O <=> 3-Hydroxy-5-methylhex-4-enoyl-CoA (R08093, EC 4.2.1.17). Catalysed by enoyl-CoA hydratase: 104718754, 104723503, 104732002.
* O-Phospho-L-serine <=> 3-Phosphonooxypyruvate. O-Phospho-L-serine + 2-Oxoglutarate <=> 3-Phosphonooxypyruvate + L-Glutamate (R04173, EC 2.6.1.52). Catalysed by phosphoserine aminotransferase: 104716566, 104721214, 104729639, 104747586, 104790694.
* 2,3,4,5-Tetrahydrodipicolinate <=> (2S,4S)-4-Hydroxy-2,3,4,5-tetrahydrodipicolinate. 2,3,4,5-Tetrahydrodipicolinate + NAD+ + H2O <=> (2S,4S)-4-Hydroxy-2,3,4,5-tetrahydrodipicolinate + NADH + H+ (R04198, EC 1.17.1.8). Catalysed by 4-hydroxy-tetrahydrodipicolinate reductase: 104699924, 104782944, 104784935, 104788245, 104793342.
* 2,3,4,5-Tetrahydrodipicolinate <=> (2S,4S)-4-Hydroxy-2,3,4,5-tetrahydrodipicolinate. 2,3,4,5-Tetrahydrodipicolinate + NADP+ + H2O <=> (2S,4S)-4-Hydroxy-2,3,4,5-tetrahydrodipicolinate + NADPH + H+ (R04199, EC 1.17.1.8). Catalysed by 4-hydroxy-tetrahydrodipicolinate reductase: 104699924, 104782944, 104784935, 104788245, 104793342.
* Protoanemonin <=> cis-Acetylacrylate. Protoanemonin + H2O <=> cis-Acetylacrylate (R05510, EC 3.1.1.45). Catalysed by carboxymethylenebutenolidase: 104742048, 104753320.
* cis-4-Carboxymethylenebut-2-en-4-olide <=> 2-Maleylacetate. cis-4-Carboxymethylenebut-2-en-4-olide + H2O <=> 2-Maleylacetate (R03893, EC 3.1.1.45). Catalysed by carboxymethylenebutenolidase: 104742048, 104753320.
* Chloroacetaldehyde <=> Chloroacetic acid. Chloroacetaldehyde + NAD+ + H2O <=> Chloroacetic acid + NADH + H+ (R05286, EC 1.2.1.3). Catalysed by aldehyde dehydrogenase (NAD+): 104711276, 104716502, 104716719, 104721144, 104721379, 104721380, 104729556, 104729807, 104741078, 104742162, 104756741, 104756743, 104757945, 104776500, 104777561, 104780612, 104791009.
* trans-3-Chloro-2-propene-1-ol <=> trans-3-Chloroallyl aldehyde. trans-3-Chloro-2-propene-1-ol + NAD+ <=> trans-3-Chloroallyl aldehyde + NADH + H+ (R05233, EC 1.1.1.1). Catalysed by S-(hydroxymethyl)glutathione dehydrogenase / alcohol dehydrogenase: 104725030, 104725223, 104727852, 104731305, 104740947, 104740948, 104756592, 104756593, 104760556, 104760745, 104770782, 104771091, 104771547, 104776365, 104786209.
* trans-3-Chloroallyl aldehyde <=> trans-3-Chloroacrylic acid. trans-3-Chloroallyl aldehyde + H2O <=> trans-3-Chloroacrylic acid + 2 H+ (R05237, EC 1.2.1.3). Catalysed by aldehyde dehydrogenase (NAD+): 104711276, 104716502, 104716719, 104721144, 104721379, 104721380, 104729556, 104729807, 104741078, 104742162, 104756741, 104756743, 104757945, 104776500, 104777561, 104780612, 104791009.
* cis-3-Chloro-2-propene-1-ol <=> cis-3-Chloroallyl aldehyde. cis-3-Chloro-2-propene-1-ol + NAD+ <=> cis-3-Chloroallyl aldehyde + NADH + H+ (R05234, EC 1.1.1.1). Catalysed by S-(hydroxymethyl)glutathione dehydrogenase / alcohol dehydrogenase: 104725030, 104725223, 104727852, 104731305, 104740947, 104740948, 104756592, 104756593, 104760556, 104760745, 104770782, 104771091, 104771547, 104776365, 104786209.
* cis-3-Chloroallyl aldehyde <=> cis-3-Chloroacrylic acid. cis-3-Chloroallyl aldehyde + H2O <=> cis-3-Chloroacrylic acid + 2 H+ (R05238, EC 1.2.1.3). Catalysed by aldehyde dehydrogenase (NAD+): 104711276, 104716502, 104716719, 104721144, 104721379, 104721380, 104729556, 104729807, 104741078, 104742162, 104756741, 104756743, 104757945, 104776500, 104777561, 104780612, 104791009.
* cis-2-Chloro-4-carboxymethylenebut-2-en-1,4-olide <=> 2-Chloromaleylacetate. cis-2-Chloro-4-carboxymethylenebut-2-en-1,4-olide + H2O <=> 2-Chloromaleylacetate (R05511, EC 3.1.1.45). Catalysed by carboxymethylenebutenolidase: 104742048, 104753320.
* trans-4-Carboxymethylenebut-2-en-4-olide <=> 2-Maleylacetate. trans-4-Carboxymethylenebut-2-en-4-olide + H2O <=> 2-Maleylacetate (R06838, EC 3.1.1.45). Catalysed by carboxymethylenebutenolidase: 104742048, 104753320.
* 2,5-Dichloro-carboxymethylenebut-2-en-4-olide <=> 2,5-Dichloro-4-oxohex-2-enedioate. 2,5-Dichloro-carboxymethylenebut-2-en-4-olide + H2O <=> 2,5-Dichloro-4-oxohex-2-enedioate (R06835, EC 3.1.1.45). Catalysed by carboxymethylenebutenolidase: 104742048, 104753320.
* 1-Hydroxymethylnaphthalene <=> 1-Naphthaldehyde. 1-Hydroxymethylnaphthalene + NAD+ <=> 1-Naphthaldehyde + NADH + H+ (R06917, EC 1.1.1.1). Catalysed by S-(hydroxymethyl)glutathione dehydrogenase / alcohol dehydrogenase: 104725030, 104725223, 104727852, 104731305, 104740947, 104740948, 104756592, 104756593, 104760556, 104760745, 104770782, 104771091, 104771547, 104776365, 104786209.
* (2-Naphthyl)methanol <=> 2-Naphthaldehyde. (2-Naphthyl)methanol + NAD+ <=> 2-Naphthaldehyde + NADH + H+ (R06927, EC 1.1.1.1). Catalysed by S-(hydroxymethyl)glutathione dehydrogenase / alcohol dehydrogenase: 104725030, 104725223, 104727852, 104731305, 104740947, 104740948, 104756592, 104756593, 104760556, 104760745, 104770782, 104771091, 104771547, 104776365, 104786209.
* 2-Phenylacetamide <=> Phenylacetic acid. 2-Phenylacetamide + H2O <=> Phenylacetic acid + Ammonia (R02540, EC 3.5.1.4). Catalysed by amidase: 104716646, 104721299, 104729728, 104729729, 104739487, 104739489, 104755083, 104755086, 104767220, 104767244.
* Phenylacetonitrile <=> Phenylacetic acid. Phenylacetonitrile + 2 H2O <=> Phenylacetic acid + Ammonia (R07855, EC 3.5.5.1). Catalysed by nitrilase: 104710891, 104710892, 104766496, 104773049, 104780280, 104780283, 104790687, 104790689.
* Benzonitrile <=> Benzoate. Benzonitrile + 2 H2O <=> Benzoate + Ammonia (R05591, EC 3.5.5.1). Catalysed by nitrilase: 104710891, 104710892, 104766496, 104773049, 104780280, 104780283, 104790687, 104790689.
* Benzamide <=> Benzoate. Benzamide + H2O <=> Benzoate + Ammonia (R05590, EC 3.5.1.4). Catalysed by amidase: 104716646, 104721299, 104729728, 104729729, 104739487, 104739489, 104755083, 104755086, 104767220, 104767244.
* 5-Fluoromuconolactone <=> 2-Maleylacetate. 5-Fluoromuconolactone + H2O <=> 2-Maleylacetate + Hydrofluoric acid (R08120, EC 3.1.1.45). Catalysed by carboxymethylenebutenolidase: 104742048, 104753320.
* 4-Fluoromuconolactone <=> 2-Maleylacetate. 4-Fluoromuconolactone + H2O <=> 2-Maleylacetate + Hydrofluoric acid (R08121, EC 3.1.1.45). Catalysed by carboxymethylenebutenolidase: 104742048, 104753320.
* 2,3,5-Trichlorodienelactone <=> 2,3,5-Trichloromaleylacetate. 2,3,5-Trichlorodienelactone + H2O <=> 2,3,5-Trichloromaleylacetate (R09136, EC 3.1.1.45). Catalysed by carboxymethylenebutenolidase: 104742048, 104753320.
* 3-Chloro-2-methyldienelactone <=> 3-Chloro-2-methylmaleylacetate. 3-Chloro-2-methyldienelactone + H2O <=> 3-Chloro-2-methylmaleylacetate (R09220, EC 3.1.1.45). Catalysed by carboxymethylenebutenolidase: 104742048, 104753320.
* 2-Chloro-5-methyl-cis-dienelactone <=> 2-Chloro-5-methylmaleylacetate. 2-Chloro-5-methyl-cis-dienelactone + H2O <=> 2-Chloro-5-methylmaleylacetate (R09222, EC 3.1.1.45). Catalysed by carboxymethylenebutenolidase: 104742048, 104753320.
* (R)-Lactate <=> Methylglyoxal. (R)-Lactate <=> Methylglyoxal + H2O (R09796, EC 4.2.1.130). Catalysed by D-lactate dehydratase: 104712063, 104744352, 104763889, 104778106, 104781326, 104782338, 104785565, 104791729, 104792699.

Other genes on the map:
* 104705870: prenylcysteine alpha-carboxyl methylesterase [K15889; EC 3.1.1.-]
* 104735610: prenylcysteine alpha-carboxyl methylesterase [K15889; EC 3.1.1.-]
* 104741260: prenylcysteine alpha-carboxyl methylesterase [K15889; EC 3.1.1.-]
* 104744314: prenylcysteine alpha-carboxyl methylesterase [K15889; EC 3.1.1.-]
* 104756931: prenylcysteine alpha-carboxyl methylesterase [K15889; EC 3.1.1.-]
* 104763804: prenylcysteine alpha-carboxyl methylesterase [K15889; EC 3.1.1.-]
* 104764554: prenylcysteine alpha-carboxyl methylesterase [K15889; EC 3.1.1.-]
* 104769834: prenylcysteine alpha-carboxyl methylesterase [K15889; EC 3.1.1.-]
* 104776676: prenylcysteine alpha-carboxyl methylesterase [K15889; EC 3.1.1.-]

Modules complete in this genome:
* Pentose phosphate pathway (Pentose phosphate cycle) (M00004)
* Pentose phosphate pathway, oxidative phase, glucose-6P => ribulose-5P (M00006)
* Pentose phosphate pathway, non-oxidative phase, fructose-6P => ribose-5P (M00007)
* C4-dicarboxylic acid cycle, phosphoenolpyruvate carboxykinase type (M00170)
* C4-dicarboxylic acid cycle, NAD - malic enzyme type (M00171)
* C4-dicarboxylic acid cycle, NADP - malic enzyme type (M00172)
* Assimilatory nitrate reduction, nitrate => ammonia (M00531)
* CAM (Crassulacean acid metabolism), dark (M00168)
* Reductive pentose phosphate cycle (Calvin cycle) (M00165)
* CAM (Crassulacean acid metabolism), light (M00169)
